A KEGG organism pathway
Organism: Escherichia coli O157:H7 TW14359 (EHEC) (Prokaryotes > Bacteria > Enterobacteria > Escherichia)
Derived from the reference map by orthology, which does not show that the pathway is active here.

## Reaction sequence 1
(1) Pyruvate => (S)-2-Acetolactate. (S)-2-Acetolactate + CO2 <=> 2 Pyruvate (R00226, EC 2.2.1.6). Catalysed by acetolactate synthase I/II/III large subunit: ilvI (ECSP_0081), ilvB (ECSP_4722), ilvG (ECSP_4817); acetolactate synthase I/III small subunit: ilvH (ECSP_0082), ilvN (ECSP_4721); acetolactate synthase II small subunit: ilvM (ECSP_4818).
(2) (S)-2-Acetolactate <=> 3-Hydroxy-3-methyl-2-oxobutanoic acid (R05071, EC 1.1.1.86). Catalysed by ketol-acid reductoisomerase: ilvC (ECSP_4823).
(3) 3-Hydroxy-3-methyl-2-oxobutanoic acid => (R)-2,3-Dihydroxy-3-methylbutanoate. (R)-2,3-Dihydroxy-3-methylbutanoate + NADP+ <=> 3-Hydroxy-3-methyl-2-oxobutanoic acid + NADPH + H+ (R04440, EC 1.1.1.86). Catalysed by ketol-acid reductoisomerase: ilvC.
* Alternative to steps 2-3: (S)-2-Acetolactate => (R)-2,3-Dihydroxy-3-methylbutanoate. (R)-2,3-Dihydroxy-3-methylbutanoate + NADP+ <=> (S)-2-Acetolactate + NADPH + H+ (R04439, EC 1.1.1.86). Catalysed by ketol-acid reductoisomerase: ilvC.
(4) (R)-2,3-Dihydroxy-3-methylbutanoate => 3-Methyl-2-oxobutanoic acid. (R)-2,3-Dihydroxy-3-methylbutanoate <=> 3-Methyl-2-oxobutanoic acid + H2O (R04441, EC 4.2.1.9). Catalysed by dihydroxy-acid dehydratase: ilvD (ECSP_4820).
(5) 3-Methyl-2-oxobutanoic acid <=> L-Valine. L-Valine + 2-Oxoglutarate <=> 3-Methyl-2-oxobutanoic acid + L-Glutamate (R01214, EC 2.6.1.42). Catalysed by branched-chain amino acid aminotransferase: ilvE (ECSP_4819).
(6) New starting compound: 2-Oxobutanoate => (S)-2-Aceto-2-hydroxybutanoate. Pyruvate + 2-Oxobutanoate <=> (S)-2-Aceto-2-hydroxybutanoate + CO2 (R08648, EC 2.2.1.6). Catalysed by acetolactate synthase I/II/III large subunit: ilvI, ilvB, ilvG; acetolactate synthase I/III small subunit: ilvH, ilvN; acetolactate synthase II small subunit: ilvM.
(7) (S)-2-Aceto-2-hydroxybutanoate <=> (R)-3-Hydroxy-3-methyl-2-oxopentanoate (R05069, EC 1.1.1.86). Catalysed by ketol-acid reductoisomerase: ilvC.
(8) (R)-3-Hydroxy-3-methyl-2-oxopentanoate => (R)-2,3-Dihydroxy-3-methylpentanoate. (R)-2,3-Dihydroxy-3-methylpentanoate + NADP+ <=> (R)-3-Hydroxy-3-methyl-2-oxopentanoate + NADPH + H+ (R05068, EC 1.1.1.86). Catalysed by ketol-acid reductoisomerase: ilvC.
(9) (R)-2,3-Dihydroxy-3-methylpentanoate => (S)-3-Methyl-2-oxopentanoic acid. (R)-2,3-Dihydroxy-3-methylpentanoate <=> (S)-3-Methyl-2-oxopentanoic acid + H2O (R05070, EC 4.2.1.9). Catalysed by dihydroxy-acid dehydratase: ilvD.
(10) (S)-3-Methyl-2-oxopentanoic acid <=> L-Isoleucine. L-Isoleucine + 2-Oxoglutarate <=> (S)-3-Methyl-2-oxopentanoic acid + L-Glutamate (R02199, EC 2.6.1.42). Catalysed by branched-chain amino acid aminotransferase: ilvE.

## Reaction sequence 2
(1) Oxaloacetate + Acetyl-CoA => Citrate. Citrate + CoA <=> Acetyl-CoA + H2O + Oxaloacetate (R00351, EC 2.3.3.1, 2.3.3.5). Catalysed by citrate synthase: gltA (ECSP_0762); 2-methylcitrate synthase: prpC (ECSP_0394).
(2) Citrate => Isocitrate. Citrate <=> cis-Aconitate + H2O (R01325, EC 4.2.1.3). Catalysed by aconitate hydratase 2 / 2-methylisocitrate dehydratase: acnB (ECSP_0119); aconitate hydratase A / 2-methylisocitrate dehydratase: acnA (ECSP_1796). Then: Isocitrate <=> cis-Aconitate + H2O (R01900, EC 4.2.1.3). Catalysed by aconitate hydratase 2 / 2-methylisocitrate dehydratase: acnB; aconitate hydratase A / 2-methylisocitrate dehydratase: acnA. Alternatively: Citrate <=> Isocitrate (R01324, EC 4.2.1.3). Catalysed by aconitate hydratase 2 / 2-methylisocitrate dehydratase: acnB; aconitate hydratase A / 2-methylisocitrate dehydratase: acnA.
(3) Isocitrate => 2-Oxoglutarate. Isocitrate + NADP+ <=> Oxalosuccinate + NADPH + H+ (R01899, EC 1.1.1.42). Catalysed by isocitrate dehydrogenase: icd (ECSP_1516). Then: Oxalosuccinate <=> 2-Oxoglutarate + CO2 (R00268, EC 1.1.1.42). Catalysed by isocitrate dehydrogenase: icd. Alternatively: Isocitrate + NADP+ <=> 2-Oxoglutarate + CO2 + NADPH + H+ (R00267, EC 1.1.1.42). Catalysed by isocitrate dehydrogenase: icd.

## Reaction sequence 3
(1) L-Glutamate => N-Acetyl-L-glutamate. Acetyl-CoA + L-Glutamate <=> CoA + N-Acetyl-L-glutamate (R00259, EC 2.3.1.1). Catalysed by amino-acid N-acetyltransferase: argA (ECSP_3770).
(2) N-Acetyl-L-glutamate => N-Acetyl-L-glutamate 5-phosphate. ATP + N-Acetyl-L-glutamate <=> ADP + N-Acetyl-L-glutamate 5-phosphate (R02649, EC 2.7.2.8). Catalysed by acetylglutamate kinase: argB (ECSP_5028).
(3) N-Acetyl-L-glutamate 5-phosphate => N-Acetyl-L-glutamate 5-semialdehyde. N-Acetyl-L-glutamate 5-semialdehyde + Orthophosphate + NADP+ <=> N-Acetyl-L-glutamate 5-phosphate + NADPH + H+ (R03443, EC 1.2.1.38). Catalysed by N-acetyl-gamma-glutamyl-phosphate reductase: argC (ECSP_5027).
(4) N-Acetyl-L-glutamate 5-semialdehyde => N-Acetylornithine. N-Acetylornithine + 2-Oxoglutarate <=> N-Acetyl-L-glutamate 5-semialdehyde + L-Glutamate (R02283, EC 2.6.1.11). Catalysed by acetylornithine/N-succinyldiaminopimelate aminotransferase: argD (ECSP_4317).
(5) N-Acetylornithine => L-Ornithine. N-Acetylornithine + H2O <=> Acetate + L-Ornithine (R00669, EC 3.5.1.16). Catalysed by acetylornithine deacetylase: argE (ECSP_5026).

## Reaction sequence 4
(1) 3-Methyl-2-oxobutanoic acid + Acetyl-CoA => alpha-Isopropylmalate. alpha-Isopropylmalate + CoA <=> Acetyl-CoA + 3-Methyl-2-oxobutanoic acid + H2O (R01213, EC 2.3.3.13). Catalysed by 2-isopropylmalate synthase: leuA (ECSP_0078).
(2) alpha-Isopropylmalate => (2R,3S)-3-Isopropylmalate. alpha-Isopropylmalate <=> 2-Isopropylmaleate + H2O (R03968, EC 4.2.1.33). Catalysed by 3-isopropylmalate/(R)-2-methylmalate dehydratase large subunit: leuC (ECSP_0076); 3-isopropylmalate/(R)-2-methylmalate dehydratase small subunit: leuD (ECSP_0075). Then: (2R,3S)-3-Isopropylmalate <=> 2-Isopropylmaleate + H2O (R04001, EC 4.2.1.33). Catalysed by 3-isopropylmalate/(R)-2-methylmalate dehydratase large subunit: leuC; 3-isopropylmalate/(R)-2-methylmalate dehydratase small subunit: leuD.
(3) (2R,3S)-3-Isopropylmalate => 4-Methyl-2-oxopentanoate. (2R,3S)-3-Isopropylmalate + NAD+ <=> (2S)-2-Isopropyl-3-oxosuccinate + NADH + H+ (R04426, EC 1.1.1.85). Catalysed by 3-isopropylmalate dehydrogenase: leuB (ECSP_0077). Then: 4-Methyl-2-oxopentanoate + CO2 <=> (2S)-2-Isopropyl-3-oxosuccinate (R01652). Non-enzymatic.

## Reaction sequence 5
(1) Pyruvate + Thiamin diphosphate => 2-(alpha-Hydroxyethyl)thiamine diphosphate. Pyruvate + Thiamin diphosphate <=> 2-(alpha-Hydroxyethyl)thiamine diphosphate + CO2 (R00014, EC 1.2.4.1, 2.2.1.6). Catalysed by pyruvate dehydrogenase E1 component: aceE (ECSP_0115); acetolactate synthase I/II/III large subunit: ilvI, ilvB, ilvG; acetolactate synthase I/III small subunit: ilvH, ilvN; acetolactate synthase II small subunit: ilvM.
(2) 2-(alpha-Hydroxyethyl)thiamine diphosphate + Enzyme N6-(lipoyl)lysine <=> [Dihydrolipoyllysine-residue acetyltransferase] S-acetyldihydrolipoyllysine + Thiamin diphosphate (R03270, EC 1.2.4.1). Catalysed by pyruvate dehydrogenase E1 component: aceE.
(3) [Dihydrolipoyllysine-residue acetyltransferase] S-acetyldihydrolipoyllysine => Acetyl-CoA + Enzyme N6-(dihydrolipoyl)lysine. Acetyl-CoA + Enzyme N6-(dihydrolipoyl)lysine <=> CoA + [Dihydrolipoyllysine-residue acetyltransferase] S-acetyldihydrolipoyllysine (R02569, EC 2.3.1.12). Catalysed by pyruvate dehydrogenase E2 component (dihydrolipoyllysine-residue acetyltransferase): aceF (ECSP_0116).
* Alternative to steps 1-3: Pyruvate => Acetyl-CoA. Pyruvate + CoA + NAD+ <=> Acetyl-CoA + CO2 + NADH + H+ (R00209, EC 1.2.1.104). Catalysed by pyruvate dehydrogenase E1 component: aceE; dihydrolipoyl dehydrogenase: lpd (ECSP_0117); pyruvate dehydrogenase E2 component (dihydrolipoyllysine-residue acetyltransferase): aceF. Alternatively: 2 Reduced ferredoxin + Acetyl-CoA + CO2 + 2 H+ <=> 2 Oxidized ferredoxin + Pyruvate + CoA (R01196, EC 1.2.7.1). Catalysed by pyruvate-ferredoxin/flavodoxin oxidoreductase: ydbK (ECSP_1875). Alternatively: Pyruvate + CoA + Oxidized flavodoxin <=> Acetyl-CoA + CO2 + Reduced flavodoxin (R10866, EC 1.2.8.1). Catalysed by pyruvate-ferredoxin/flavodoxin oxidoreductase: ydbK.
(4) Enzyme N6-(dihydrolipoyl)lysine => Enzyme N6-(lipoyl)lysine. Enzyme N6-(dihydrolipoyl)lysine + NAD+ <=> Enzyme N6-(lipoyl)lysine + NADH + H+ (R07618, EC 1.8.1.4). Catalysed by dihydrolipoyl dehydrogenase: lpd.

## Reaction sequence 6 (genes listed for only part of it)
(1) Pyruvate => (R)-2-Methylmalate. Reaction R07399. No gene is listed for this step.
(2) (R)-2-Methylmalate => 2-Methylmaleate. (R)-2-Methylmalate <=> 2-Methylmaleate + H2O (R03896, EC 4.2.1.35). Catalysed by 3-isopropylmalate/(R)-2-methylmalate dehydratase large subunit: leuC; 3-isopropylmalate/(R)-2-methylmalate dehydratase small subunit: leuD.
(3) 2-Methylmaleate => D-erythro-3-Methylmalate. 2-Methylmaleate + H2O <=> D-erythro-3-Methylmalate (R03898, EC 4.2.1.35). Catalysed by 3-isopropylmalate/(R)-2-methylmalate dehydratase large subunit: leuC; 3-isopropylmalate/(R)-2-methylmalate dehydratase small subunit: leuD.
(4) D-erythro-3-Methylmalate => 2-Oxobutanoate. 2-Oxobutanoate + CO2 + NADH + H+ <=> D-erythro-3-Methylmalate + NAD+ (R00994, EC 1.1.1.85). Catalysed by 3-isopropylmalate dehydrogenase: leuB.

## Further reactions
* L-Aspartate => 4-Phospho-L-aspartate. ATP + L-Aspartate <=> ADP + 4-Phospho-L-aspartate (R00480, EC 2.7.2.4). Catalysed by aspartate kinase: lysC (ECSP_5100).
* 4-Phospho-L-aspartate => L-Aspartate 4-semialdehyde. L-Aspartate 4-semialdehyde + Orthophosphate + NADP+ <=> 4-Phospho-L-aspartate + NADPH + H+ (R02291, EC 1.2.1.11). Catalysed by aspartate-semialdehyde dehydrogenase: asd (ECSP_4387).
* 2-Oxoglutarate <=> L-Glutamate. L-Alanine + 2-Oxoglutarate <=> Pyruvate + L-Glutamate (R00258, EC 2.6.1.2). Catalysed by alanine-synthesizing transaminase: yfbQ (ECSP_3164).
* Links 2-Oxoglutarate + L-Phenylalanine and L-Glutamate + Phenylpyruvate. L-Phenylalanine + 2-Oxoglutarate <=> Phenylpyruvate + L-Glutamate (R00694, EC 2.6.1.1). Catalysed by aspartate aminotransferase: aspC (ECSP_1032).
* Links 2-Oxoglutarate + L-Tyrosine and L-Glutamate + 3-(4-Hydroxyphenyl)pyruvate. L-Tyrosine + 2-Oxoglutarate <=> 3-(4-Hydroxyphenyl)pyruvate + L-Glutamate (R00734, EC 2.6.1.1). Catalysed by aspartate aminotransferase: aspC.
* 2-Oxoglutarate => Succinyl-CoA. 2-Oxoglutarate + CoA + NAD+ <=> Succinyl-CoA + CO2 + NADH + H+ (R08549, EC 1.2.1.105). Catalysed by 2-oxoglutarate dehydrogenase E1 component: sucA (ECSP_0768); dihydrolipoyl dehydrogenase: lpd; 2-oxoglutarate dehydrogenase E2 component (dihydrolipoamide succinyltransferase): sucB (ECSP_0769).
* 2-Oxoadipate => Glutaryl-CoA. 2-Oxoadipate + CoA + NAD+ <=> Glutaryl-CoA + CO2 + NADH + H+ (R01933, EC 1.2.1.-). Catalysed by dihydrolipoyl dehydrogenase: lpd; 2-oxoglutarate dehydrogenase E2 component (dihydrolipoamide succinyltransferase): sucB.
* 3-Methyl-2-oxobutanoic acid => 2-Methylpropanoyl-CoA. 3-Methyl-2-oxobutanoic acid + CoA + NAD+ <=> 2-Methylpropanoyl-CoA + CO2 + NADH + H+ (R01210, EC 1.2.1.25). Catalysed by dihydrolipoyl dehydrogenase: lpd.
* 2-Oxobutanoate <=> (S)-2-Aminobutanoate. (S)-2-Aminobutanoate + 2-Oxoglutarate <=> 2-Oxobutanoate + L-Glutamate (R10991, EC 2.6.1.42). Catalysed by branched-chain amino acid aminotransferase: ilvE.
* (S)-3-Methyl-2-oxopentanoic acid => (S)-2-Methylbutanoyl-CoA. (S)-3-Methyl-2-oxopentanoic acid + CoA + NAD+ <=> (S)-2-Methylbutanoyl-CoA + CO2 + NADH + H+ (R03171, EC 1.2.1.25). Catalysed by dihydrolipoyl dehydrogenase: lpd.
* Oxaloacetate <=> L-Aspartate. L-Aspartate + 2-Oxoglutarate <=> Oxaloacetate + L-Glutamate (R00355, EC 2.6.1.1). Catalysed by aspartate aminotransferase: aspC.
* alpha-Isopropylmalate => (2R,3S)-3-Isopropylmalate. (2R,3S)-3-Isopropylmalate <=> alpha-Isopropylmalate (R10170, EC 4.2.1.33). Catalysed by 3-isopropylmalate/(R)-2-methylmalate dehydratase large subunit: leuC; 3-isopropylmalate/(R)-2-methylmalate dehydratase small subunit: leuD.
* (2R,3S)-3-Isopropylmalate => 4-Methyl-2-oxopentanoate. (2R,3S)-3-Isopropylmalate + NAD+ <=> 4-Methyl-2-oxopentanoate + CO2 + NADH + H+ (R10052, EC 1.1.1.85). Catalysed by 3-isopropylmalate dehydrogenase: leuB.
* 4-Methyl-2-oxopentanoate <=> L-Leucine. L-Leucine + 2-Oxoglutarate <=> 4-Methyl-2-oxopentanoate + L-Glutamate (R01090, EC 2.6.1.42). Catalysed by branched-chain amino acid aminotransferase: ilvE.
* 4-Methyl-2-oxopentanoate => 3-Methylbutanoyl-CoA. 4-Methyl-2-oxopentanoate + CoA + NAD+ <=> 3-Methylbutanoyl-CoA + CO2 + NADH + H+ (R01651, EC 1.2.1.25). Catalysed by dihydrolipoyl dehydrogenase: lpd.
* 2-(2'-Methylthio)ethylmalic acid <=> 3-(2'-Methylthio)ethylmalic acid (R08620, EC 4.2.1.170). Catalysed by 3-isopropylmalate/(R)-2-methylmalate dehydratase large subunit: leuC.
* Links 2-Oxo-5-methylthiopentanoic acid and Homomethionine. 2-Oxo-5-methylthiopentanoic acid + L-Amino acid <=> Homomethionine + 2-Oxo acid (R08622, EC 2.6.1.-). Catalysed by branched-chain amino acid aminotransferase: ilvE.
* 2-(3'-Methylthio)propylmalic acid <=> 3-(3'-Methylthio)propylmalic acid (R08624, EC 4.2.1.170). Catalysed by 3-isopropylmalate/(R)-2-methylmalate dehydratase large subunit: leuC.
* Links 2-Oxo-6-methylthiohexanoic acid and Dihomomethionine. 2-Oxo-6-methylthiohexanoic acid + L-Amino acid <=> Dihomomethionine + 2-Oxo acid (R08626, EC 2.6.1.-). Catalysed by branched-chain amino acid aminotransferase: ilvE.
* 2-(4'-Methylthio)butylmalic acid <=> 3-(4'-Methylthio)butylmalic acid (R08628, EC 4.2.1.170). Catalysed by 3-isopropylmalate/(R)-2-methylmalate dehydratase large subunit: leuC.
* 2-(5'-Methylthio)pentylmalic acid <=> 3-(5'-Methylthio)pentylmalic acid (R08634, EC 4.2.1.170). Catalysed by 3-isopropylmalate/(R)-2-methylmalate dehydratase large subunit: leuC.
* 2-(6'-Methylthio)hexylmalic acid <=> 3-(6'-Methylthio)hexylmalic acid (R08641, EC 4.2.1.170). Catalysed by 3-isopropylmalate/(R)-2-methylmalate dehydratase large subunit: leuC.
* 2-(7'-Methylthio)heptylmalic acid <=> 3-(7'-Methylthio)heptylmalic acid (R08645, EC 4.2.1.170). Catalysed by 3-isopropylmalate/(R)-2-methylmalate dehydratase large subunit: leuC.

Name of this pathway: 2-Oxocarboxylic acid metabolism - Escherichia coli O157:H7 TW14359 (EHEC)
KEGG pathway etw01210
Class: Pathway map

2-Oxocarboxylic acids, also called 2-oxo acids and alpha-keto acids, are the most elementary set of metabolites that includes pyruvate (2-oxopropanoate), 2-oxobutanoate, oxaloacetate (2-oxosuccinate) and 2-oxoglutarate. This diagram illustrates the architecture of chain extension and modification reaction modules for 2-oxocarboxylic acids. The chain extension module RM001 is a tricarboxylic pathway where acetyl-CoA derived carbon is used to extend the chain length by one. The chain modification modules RM002 (including RM032) and RM033, together with a reductive amination step (RC00006 or RC00036), generate basic and branched-chain amino acids, respectively. The modification module RM030 is used in the biosynthesis of glucosinolates, a class of plant secondary metabolites, for conversion to oxime followed by addition of thio-glucose moiety. Furthermore, the chain extension from 2-oxoadipate to 2-oxosuberate is followed by coenzyme B biosynthesis in methonogenic archaea.

## Modules complete in this genome
* Valine/isoleucine biosynthesis, pyruvate => valine / 2-oxobutanoate => isoleucine (M00019)
* Ornithine biosynthesis, glutamate => ornithine (M00028)
* Citrate cycle, first carbon oxidation, oxaloacetate => 2-oxoglutarate (M00010)
* Citrate cycle, second carbon oxidation, 2-oxoglutarate => oxaloacetate (M00011)
* Leucine biosynthesis, 2-oxoisovalerate => 2-oxoisocaproate (M00432)
* Pyruvate oxidation, pyruvate => acetyl-CoA (M00307)
